One subsystem of AGORA2 Escherichia coli P0304777 12, a genome-scale metabolic model of Escherichia coli P0304777 12, version 2.01: 3 reactions and 1 gene.

1. Myo-Inositol 1-Phosphatase, EC 3.1.3.25
   H2O + 1D-myo-inositol 1-phosphate(2-) => myo-inositol + phosphate  (cytosol)
   Genes: ECP030477712_RS13235

2. Myo-Inositol 3-Phosphatase, EC 3.1.3.25
   H2O + 1D-myo-inositol 3-phosphate(2-) => myo-inositol + phosphate  (cytosol)
   Genes: ECP030477712_RS13235

3. Myo-Inositol 4-Phosphatase, EC 3.1.3.25
   H2O + 1D-myo-inositol 4-phosphate(2-) => myo-inositol + phosphate  (cytosol)
   Genes: ECP030477712_RS13235

Subsystem: Inositol phosphate metabolism